Nitrosomonas_europaea_ATCC_19718_SEED_model (chaplenf/microBiome-v3.4): genome-scale metabolic model of Nitrosomonas europaea ATCC 19718
File Neuro6_e1.xml in the GitHub repository chaplenf/microBiome-v3.4.

The model has 1104 reactions, 1094 metabolites and 578 genes. Metabolites by compartment: cytosol 937, periplasm 155, extracellular space 1, boundary 1.
The model file names no subsystems; reactions are grouped by the subsystem or pathway that their identifiers have in BiGG, VMH, KEGG or MetaCyc, so a group may be only a fragment of its pathway.

Subsystems (reactions, genes):
- Reactions with no subsystem: 296, 178
- Transport: 92, 54
- Exchange and demand reactions: 84, 0
- Purine metabolism: 58, 34
- Fatty acid biosynthesis: 37, 10
- Pyrimidine metabolism: 33, 28
- Cysteine and methionine metabolism: 29, 18
- Glycine, serine and threonine metabolism: 25, 26
- Phenylalanine, tyrosine and tryptophan biosynthesis: 21, 17
- Porphyrin and chlorophyll metabolism: 19, 15
- Lipopolysaccharide biosynthesis: 18, 2
- Fatty acid elongation: 18, 3
- Arginine and proline metabolism: 17, 13
- Ubiquinone and other terpenoid-quinone biosynthesis: 17, 14
- Folate biosynthesis: 15, 8
- Glycolysis / Gluconeogenesis: 15, 17
- Pantothenate and CoA biosynthesis: 14, 10
- Amino sugar and nucleotide sugar metabolism: 14, 13
- Valine, leucine and isoleucine biosynthesis: 13, 7
- Alanine, aspartate and glutamate metabolism: 13, 13
- Terpenoid backbone biosynthesis: 12, 8
- Histidine metabolism: 11, 14
- One carbon pool by folate: 11, 5
- Glycerophospholipid metabolism: 11, 8
- Citrate cycle (TCA cycle): 11, 9
- Lysine biosynthesis: 10, 9
- Fatty Acid Degradation: 10, 4
- Glyoxylate and dicarboxylate metabolism: 10, 14
- Nicotinate and nicotinamide metabolism: 10, 10
- Riboflavin metabolism: 9, 5
- Pentose phosphate pathway: 9, 9
- Thiamine metabolism: 8, 5
- Peptidoglycan biosynthesis: 7, 5
- Lysine degradation: 7, 6
- Vitamin B6 metabolism: 7, 7
- Valine, leucine and isoleucine degradation: 7, 4
- Pyruvate metabolism: 6, 8
- Glutathione metabolism: 6, 8
- Nitrogen metabolism: 6, 11
- Streptomycin biosynthesis: 6, 6
- Propanoate metabolism: 6, 4
- Biotin metabolism: 5, 5
- Carbon fixation in photosynthetic organisms: 5, 6
- Starch and sucrose metabolism: 4, 4
- Methane metabolism: 4, 3
- Fructose and mannose metabolism: 3, 3
- beta-Alanine metabolism: 3, 2
- Glycerolipid metabolism: 3, 4
- superpathway of chorismate metabolism: 3, 1
- D-Alanine metabolism: 3, 3
- D-Glutamine and D-glutamate metabolism: 3, 3
- Lipid A-core biosynthesis (E. coli K-12): 2, 0
- long-chain fatty acid activation: 2, 4
- Pentose and glucuronate interconversions: 2, 3
- Phenylalanine metabolism: 2, 4
- glycerol-3-phosphate to cytochrome bo oxidase electron transfer: 2, 1
- Taurine and hypotaurine metabolism: 2, 2
- Inositol phosphate metabolism: 2, 1
- Galactose metabolism: 2, 3
- Sulfur metabolism: 2, 3
- Selenocompound metabolism: 1, 1
- glycerol degradation V: 1, 1
- L-leucine degradation I: 1, 0
- superpathway of (Kdo)2-lipid A biosynthesis: 1, 0
- Tropane, piperidine and pyridine alkaloid biosynthesis: 1, 0
- aminopropanol phosphate biosynthesis II: 1, 0
- superpathway of phospholipid biosynthesis I (bacteria): 1, 2
- superpathway of histidine, purine, and pyrimidine biosynthesis: 1, 1
- Tyrosine metabolism: 1, 1
- L-lysine biosynthesis I: 1, 1
- pyruvate fermentation to hexanol (engineered): 1, 1
- Carbon fixation pathways in prokaryotes: 1, 3
- ophiobolin F biosynthesis: 1, 2
- rubber biosynthesis: 1, 1
- enterobacterial common antigen biosynthesis: 1, 1
- Cyanoamino acid metabolism: 1, 1
- superoxide radicals degradation: 1, 1
- pentose phosphate pathway (oxidative branch) I: 1, 1
- aerobic respiration I (cytochrome c): 1, 15
- sedoheptulose bisphosphate bypass: 1, 1
- formaldehyde assimilation I (serine pathway): 1, 0
- ATP biosynthesis: 1, 8

Biomass reaction Biomass: Protein biosynthesis + RNA transcription + DNA replication + 0.000177 10-Formyltetrahydrofolate + 0.000177 2-Demethylmenaquinol 8 + 0.000177 5-Methyltetrahydrofolate + 0.000221 Acetyl-CoA + 0.531953 L-Alanine + 0.000177 S-Adenosyl-L-methionine + 0.306309 L-Arginine + 0.249625 L-Asparagine + 0.249625 L-Aspartate + 1059.94 ATP + 0.00397 Ca2+ + 0.000177 Chorismate + 0.00397 Cl- + 0.00564533 cardiolipin tetrahexadec-9-enoyl + 0.002761 cardiolipin tetrahexadecanoyl + 0.000132 CoA + 0.006444 core oligosaccharide lipid A + 0.102603 CTP + 0.002647 Cu2+ + 0.094836 L-Cysteine + 0.01961 dATP + 0.020248 dCTP + 0.020248 dGTP + 0.01961 TTP + 0.000177 FAD + 0.005955 Fe2+ + 0.005955 fe3 + 0.272517 L-Glutamate + 0.272517 L-Glutamine + 0.634419 Glycine + 0.07401 Glycogen + 0.000177 GSH + 0.165305 GTP + 54.613 H2O + 0.000177 hemeO + 0.098106 L-Histidine + 0.300859 L-Isoleucine + 0.148874 K+ + 0.466549 L-Leucine + 0.355362 L-Lysine + 2.5e-05 Malonyl-CoA + 0.15915 L-Methionine + 0.006617 Mg_Mg + 0.000177 cpd000347 + 0.000177 Menaquinol 8 + 0.001412 NADH_C21H27N7O14P2 + 3.5e-05 NADH + 8.8e-05 NADP + 0.000265 NADPH + 0.009925 NH3 + 0.084681 phosphatidylethanolamine dihexadec-9enoyl + 0.041416 phosphatidylethanolamine dihexadecanoyl + 0.010292 Peptidoglycan polymer (n subunits) + 0.020323 Phosphatidylglycerophosphate dihexadec-9-enoyl + 0.00994 Phosphatidylglycerophosphate dihexadecanoyl + 0.191852 L-Phenylalanine + 0.000177 Heme + 0.003308 Phosphate + 0.228914 L-Proline + 0.027803 Putrescine + 0.000177 Pyridoxal phosphate + 0.000177 Ubiquinone-8 + 0.000177 Riboflavin + 0.223464 L-Serine + 0.000177 Siroheme + 0.003308 Sulfate + 0.005758 Spermidine + 7.8e-05 Succinyl-CoA + 0.000177 Tetrahydrofolate + 0.000177 TPP + 0.262706 L-Threonine + 0.058864 L-Tryptophan + 0.142799 L-Tyrosine + 5.5e-05 Bactoprenyl diphosphate + 0.110746 UTP + 0.438207 L-Valine => 1059.81 ADP + 1059.81 H+ + 1059.81 Phosphate + 0.5927 PPi + Biomass + 0.010292 Peptidoglycan polymer (n-1 subunits) + 0.07401 glycogen(n-1)